A KEGG organism pathway
Organism: Agrobacterium sp. CGMCC 11546 (Prokaryotes > Bacteria > Alphaproteobacteria > Agrobacterium)
Genes are placed on KEGG's reference pathway by orthology. The organism may not use every step.
Only part of this genome's gene assignments is listed here.

## Genes
* GSF67_06315: glycoside hydrolase family 2 protein [K01192; EC 3.2.1.25]

The pathway described above: Other glycan degradation - Agrobacterium sp. CGMCC 11546
KEGG pathway agrc00511
Class: Metabolism > Glycan biosynthesis and metabolism
